One subsystem of Gut microbiome atlas model msp_0947, a genome-scale metabolic model of [Clostridium] sp. 26 22 (metagenomic species pangenome msp_0947): 10 reactions.
The model file names no subsystems; reactions are grouped by the subsystem or pathway that their identifiers have in BiGG, VMH, KEGG or MetaCyc, so a group may be only a fragment of its pathway.

- ATP + Ala-Ala + UDP-N-acetylmuramoyl-L-alanyl-D-glutamyl-L-lysine → ADP + Phosphate + H+ + UDP-N-acetylmuramoyl-L-alanyl-D-glutamyl-L-lysyl-D-alanyl-D-alanine in the cytosol. UDP-N-acetylmuramoyl-L-alanyl-D-glutamyl-L-lysine:alanyl-D-alanine (EC 6.3.2.10), no gene assigned.
- ATP + Ala-Ala + UDP-N-acetylmuramoyl-L-alanyl-gamma-D-glutamyl-L-lysine → ADP + Phosphate + H+ + UDPMurAc(oyl-L-Ala-D-gamma-Glu-L-Lys-D-Ala-D-Ala) in the cytosol. UDP-N-acetylmuramoyl-L-alanyl-D-glutamyl-L-lysine:alanyl-D-alanine (EC 6.3.2.10), no gene assigned.
- Undecaprenylphosphate + UDPMurAc(oyl-L-Ala-D-gamma-Glu-L-Lys-D-Ala-D-Ala) ⇌ UMP + MurAc(oyl-L-Ala-D-gamma-Glu-L-Lys-D-Ala-D-Ala)-diphospho- undecaprenol in the cytosol. UDPMurAc(oyl-L-Ala-D-gamma-Glu-L-Lys-D-Ala-D-Ala):undecaprenyl- (EC 2.7.8.13), no gene assigned.
- Undecaprenylphosphate + UDP-N-acetylmuramoyl-L-alanyl-D-glutamyl-6-carboxy-L-lysyl-D-alanyl- D-alanine ⇌ UMP + Undecaprenyl-diphospho-N-acetylmuramoyl-L-alanyl-D-glutamyl-meso-2-6-diaminopimeloyl-D-alanyl-D-alanine in the cytosol. UDPMurAc(oyl-L-Ala-D-gamma-Glu-L-Lys-D-Ala-D-Ala):undecaprenyl- (EC 2.7.8.13), no gene assigned.
- UDP-N-acetylglucosamine + Undecaprenyl-diphospho-N-acetylmuramoyl-L-alanyl-D-glutamyl-meso-2-6-diaminopimeloyl-D-alanyl-D-alanine ⇌ UDP + Undecaprenyl-diphospho-N-acetylmuramoyl--N-acetylglucosamine-L-ala-D-glu-meso-2-6-diaminopimeloyl-D-ala-D-ala in the cytosol. UDP-N-acetylglucosamine-N-acetylmuramyl-(pentapeptide)pyrophosphoryl-undecaprenol N-acetylglucosamine transferase (EC 2.4.1.227), no gene assigned.
- UDP-N-acetylglucosamine + MurAc(oyl-L-Ala-D-gamma-Glu-L-Lys-D-Ala-D-Ala)-diphospho- undecaprenol ⇌ UDP + Undecaprenyl-diphospho-N-acetylmuramoyl-(N-acetylglucosamine)-L-alanyl-gamma-D-glutamyl-L-lysyl-D-alanyl-D-alanine in the cytosol. UDP-N-acetylglucosamine-N-acetylmuramyl-(pentapeptide)pyrophosphoryl-undecaprenol N-acetylglucosamine transferase (EC 2.4.1.227), no gene assigned.
- Undecaprenyl-diphospho-N-acetylmuramoyl-(N-acetylglucosamine)-L-alanyl-gamma-D-glutamyl-L-lysyl-D-alanyl-D-alanine + L-Alanyl-tRNA ⇌ tRNA(Ala) + Undecaprenyl-diphospho-N-acetylmuramoyl-(N-acetylglucosamine)-L-alanyl-gamma-D-glutamyl-L-lysyl-(L-alanyl)-D-alanyl-D-alanine in the cytosol. L-alanyl-tRNA:undecaprenyl-diphospho-N-acetylmuramoyl-(N-acetylglucosamine)-L-alanyl-gamma-D-glutamyl-L-lysyl-D-alanyl-D-alanine N6-alanyltransferase (EC 2.3.2.10), no gene assigned.
- ATP + Undecaprenol → ADP + Undecaprenylphosphate in the cytosol. ATP:undecaprenol phosphotransferase (EC 2.7.1.66), no gene assigned.
- H2O + Bactoprenyl diphosphate → Phosphate + H+ + Undecaprenylphosphate in the cytosol. Undecaprenyl-diphosphate phosphohydrolase (EC 3.6.1.27), no gene assigned.
- Undecaprenyl-diphospho-N-acetylmuramoyl-(N-acetylglucosamine)-L-alanyl-D-isoglutaminyl-L-lysyl-D-alanyl-D-alanine + Glycyl-tRNA(Gly) ⇌ tRNA(Gly) + Und-PP-MurNAc-(GlcNAc)-L-Ala-D-isoglutaminyl-L-Lys-(Gly)-D-Ala-D-Ala in the cytosol. glycyl-tRNA:undecaprenyl-diphospho-N-acetylmuramoyl-(N-acetylglucosamine)-L-alanyl-D-isoglutaminyl-L-lysyl-D-alanyl-D-alanine N6-glycyltransferase (EC 2.3.2.-), no gene assigned.

Subsystem: Peptidoglycan biosynthesis